One subsystem of AGORA 1.03 Bacteroides sp. 3_1_23, a genome-scale metabolic model of Bacteroides sp. 3_1_23: 3 reactions and 5 genes.

- (R)-Acetoin + CoA + NAD+ <-> acetaldehyde + Acetyl-CoA + H+ + NADH in the cytosol. acetoin dehydrogenase complex, encoded by 457390.3.peg.936 and 457390.3.peg.937 and 457390.3.peg.939.
- ATP + butyrate <-> ADP + Butanoyl phosphate in the cytosol. Butyrate kinase, reversible (EC 2.7.2.7), encoded by 457390.3.peg.3027.
- Butanoyl-CoA + phosphate <-> Butanoyl phosphate + CoA in the cytosol. Phosphate butyryltransferase (EC 2.3.1.19), encoded by 457390.3.peg.3028.

Subsystem: Butanoate metabolism